gapfilled_cpd11461_c0 (C-CoMP-STC/GEM-mit1002): Pyruvate metabolism
Organism: an organism or community that the file does not name
13 reactions and 16 genes.
The model file names no subsystems; reactions are grouped by the subsystem or pathway that their identifiers have in BiGG, VMH, KEGG or MetaCyc, so a group may be only a fragment of its pathway.

- Phosphate + Oxaloacetate + H+ <=> H2O + CO2 + Phosphoenolpyruvate in the cytosol. phosphate:oxaloacetate carboxy-lyase (adding phosphate;phosphoenolpyruvate-forming) (EC 4.1.1.31), encoded by 3379.
- H2O + NAD + L-Lactaldehyde <=> NADH + 2 H+ + L-Lactate in the cytosol. (S)-lactaldehyde:NAD+ oxidoreductase (EC 1.2.1.-, 1.2.1.21, 1.2.1.22), encoded by 3191.
- 2 Cytochrome c3+ + L-Lactate <=> Pyruvate + 2 H+ + 2 Cytochrome c2+ in the cytosol. (S)-Lactate:ferricytochrome-c 2-oxidoreductase (EC 1.1.2.3), encoded by 3189 or 3602 or 3221.
- H2O + ATP + Pyruvate => Phosphate + AMP + Phosphoenolpyruvate + 3 H+ in the cytosol. ATP:pyruvate,water phosphotransferase (EC 2.7.9.2), encoded by 1741.
- NAD + D-Lactate <=> NADH + Pyruvate + H+ in the cytosol. (R)-Lactate:NAD+ oxidoreductase (EC 1.1.1.28), encoded by 3222 or 1895 or 2582.
- Acetyl-CoA + Formate <=> CoA + Pyruvate in the cytosol. Acetyl-CoA:formate C-acetyltransferase (EC 2.3.1.54), no gene assigned.
- L-Lactate <=> D-Lactate in the cytosol. lactate racemase (EC 5.1.2.1), no gene assigned.
- H2O + Acetylphosphate => Phosphate + Acetate + H+ in the cytosol. Acetyl phosphate phosphohydrolase (EC 3.6.1.7), encoded by 272.
- H2O + (R)-S-Lactoylglutathione => GSH + H+ + D-Lactate in the cytosol. (R)-S-Lactoylglutathione hydrolase (EC 3.1.2.6), encoded by 2409.
- (R)-S-Lactoylglutathione <=> GSH + 2-Oxopropanal in the cytosol. (R)-S-Lactoylglutathione methylglyoxal-lyase (isomerizing) (EC 4.4.1.5), encoded by 1210 or 2828.
- H2O + Acetyl-CoA + Glyoxalate => CoA + H+ + L-Malate in the cytosol. acetyl-CoA:glyoxylate C-acetyltransferase (thioester-hydrolysing, carboxymethyl-forming) (EC 2.3.3.9, 4.1.3.2), encoded by 2735.
- NAD + L-Malate => NADH + CO2 + Pyruvate in the cytosol. (S)-malate:NAD+ oxidoreductase (decarboxylating) (EC 1.1.1.38, 1.1.1.39), encoded by 439.
- NADP + L-Malate => NADPH + CO2 + Pyruvate in the cytosol. (S)-Malate:NADP+ oxidoreductase(oxaloacetate-decarboxylating) (EC 1.1.1.40), encoded by 3548.